Phosphatidylethanolamine Biosynthesis PE(14:1(9Z)/22:5(4Z,7Z,10Z,13Z,16Z)) (SMP0082285, PW083303)

Organism: Bos taurus
Category: Metabolite Pathway / Metabolic
Propagated by homology from SMP0015109

Description:
Phosphatidylethanolamines (PE) are a class of phospholipids that incorporate a phosphoric acid headgroup into a diacylglycerol backbone. They are the second most abundant phospholipid in eukaryotic cell membranes, and contrary to phosphatidylcholine, it is concentrated with phosphatidylserine in the cell membrane's inner leaflet. In the visualization, all enzymes that are dark green in colour are membrane-localized. The first pathway synthesizes phosphatidylethanolamine from ethanolamine via the Kennedy pathway. First, the cytosol-localized enzyme choline/ethanolamine kinase catalyzes the conversion of choline into phosphocholine. Second, choline-phosphate cytidylyltransferase, localized to the endoplasmic reticulum membrane, catalyzes the conversion of phosphocholine to CDP-choline. Last, choline/ethanolaminephosphotransferase catalyzes phosphatidylcholine biosynthesis from CDP-choline. It requires either magnesium or manganese ions as cofactors. Phosphatidylethanolamine is also synthesized from phosphatidylserine at the mitochondrial inner membrane by phosphatidylserine decarboxylase. Phosphatidylserine, itself, is synthesized using a base-exchange reaction with phosphatidylcholine. This reaction is catalyzed by phosphatidylserine synthase which is located in the endoplasmic reticulum membrane.

Reactions and transport:
1. Ethanolamine + Adenosine triphosphate => Adenosine diphosphate + Hydrogen Ion + O-Phosphoethanolamine; catalysed by Choline kinase alpha (CHKA); EC 2.7.1.82
2. Cytidine triphosphate + O-Phosphoethanolamine => CDP-Ethanolamine + Pyrophosphate; catalysed by Ethanolamine-phosphate cytidylyltransferase (PCYT2); EC 2.7.7.14
3. DG(14:1(9Z)/22:5(4Z,7Z,10Z,13Z,16Z)/0:0) + CDP-Ethanolamine => Cytidine monophosphate + PE(14:1(9Z)/22:5(4Z,7Z,10Z,13Z,16Z)); catalysed by Ethanolaminephosphotransferase 1 (SELENOI)
4. Transport: PE(14:1(9Z)/22:5(4Z,7Z,10Z,13Z,16Z)) [Endoplasmic Reticulum Membrane] => PE(14:1(9Z)/22:5(4Z,7Z,10Z,13Z,16Z)) [Mitochondrial Inner Membrane]
5. PC(14:1(9Z)/22:5(4Z,7Z,10Z,13Z,16Z)) + L-Serine => Choline + PS(14:1(9Z)/22:5(4Z,7Z,10Z,13Z,16Z)); catalysed by Phosphatidylserine synthase 1 (PTDSS1); EC 2.7.8.-
6. Transport: PS(14:1(9Z)/22:5(4Z,7Z,10Z,13Z,16Z)) [Endoplasmic Reticulum Membrane] => PS(14:1(9Z)/22:5(4Z,7Z,10Z,13Z,16Z)) [Mitochondrial Inner Membrane]
7. PS(14:1(9Z)/22:5(4Z,7Z,10Z,13Z,16Z)) => Carbon dioxide + PE(14:1(9Z)/22:5(4Z,7Z,10Z,13Z,16Z)); catalysed by Phosphatidylserine decarboxylase proenzyme, mitochondrial (PISD)

Linked pathways:
Phosphatidylcholine Biosynthesis via PC(14:1(9Z)/22:5(4Z,7Z,10Z,13Z,16Z))

Proteins:
Phosphatidylserine decarboxylase proenzyme, mitochondrial (PISD, Q58DH2); Ethanolamine-phosphate cytidylyltransferase (PCYT2, Q5EA75); Choline kinase alpha (CHKA, F1MI39); Phosphatidylserine synthase 1 (PTDSS1, Q2KHY9); Ethanolaminephosphotransferase 1 (SELENOI, Q17QM4)

Metabolites:
Adenosine diphosphate; Adenosine triphosphate; CDP-Ethanolamine; Carbon dioxide; Choline; Cytidine monophosphate; Cytidine triphosphate; DG(14:1(9Z)/22:5(4Z,7Z,10Z,13Z,16Z)/0:0); Ethanolamine; Hydrogen Ion; L-Serine; O-Phosphoethanolamine; PC(14:1(9Z)/22:5(4Z,7Z,10Z,13Z,16Z)); PE(14:1(9Z)/22:5(4Z,7Z,10Z,13Z,16Z)); PS(14:1(9Z)/22:5(4Z,7Z,10Z,13Z,16Z)); Pyrophosphate

References:
PMID 19393038, PMID 16305752, PMID 6859873